Lysine biosynthesis in Gardnerella vaginalis AMD
Subsystem of 682147.3 (emmamglass/bacterialvaginosis_interactions), a genome-scale metabolic model of Gardnerella vaginalis AMD. It holds 3 reactions and 6 genes.
The model file names no subsystems; reactions are grouped by the subsystem or pathway that their identifiers have in BiGG, VMH, KEGG or MetaCyc, so a group may be only a fragment of its pathway.
The model names genes by KEGG entries, such as sgo:SGO_0459. These are probably homologs, not this organism's own genes.

1. N-Succinyl-LL-2,6-diaminoheptanedioate amidohydrolase, EC 3.5.1.18
   N-Succinyl-L-2,6-diaminopimelate + H2O <-> Succinate + LL-2,6-Diaminopimelate  (cytosol)
   Genes: sgo:SGO_0459

2. Udp-N-Acetylmuramoyl-L-Alanyl-D-Glutamate:(L)-Meso-2,6-Diaminoheptanedioate Gamma-Ligase (Adp-Forming), EC 6.3.2.13
   meso-2,6-Diaminopimelate + UDP-N-acetylmuramoyl-L-alanyl-D-glutamate + ATP -> UDP-N-acetylmuramoyl-L-alanyl-D-gamma-glutamyl-meso-2-6-diaminopimelate + ADP + Phosphate + H+  (cytosol)
   Genes: blo:BL1356 or sclf:BB341_21610 or mfi:DSM1535_2423

3. UDP-N-acetylmuramoyl-L-alanyl-D-glutamyl-meso-2,6-diaminopimeloyl-D-alanyl-D-alanine synthetase, EC 6.3.2.10, 6.3.2.15
   Ala-Ala + UDP-N-acetylmuramoyl-L-alanyl-D-gamma-glutamyl-meso-2-6-diaminopimelate + ATP <-> UDP-N-acetylmuramoyl-L-alanyl-D-glutamyl-6-carboxy-L-lysyl-D-alanyl- D-alanine + ADP + Phosphate + H+  (cytosol)
   Genes: gva:HMPREF0424_1105 or slac:SKTS_14590